Model Exported from COBRA Toolbox (emilpaulitz/PCM): Glucosinolate biosynthesis
Organism: an organism or community that the file does not name
10 reactions and 10 genes.

1. L-Leucine:2-oxoglutarate aminotransferase, EC 2.6.1.42
   alpha-Ketoglutarate, 2-Oxoglutarate + L-Leucine <=> Glutamate + 4-Methyl-2-oxopentanoate  (chloroplast)
   Genes: TAV2_LOCUS15930 or lcl_OU466858.1_prot_CAH2043290.1_157 or lcl_OU466861.1_prot_CAH2064607.1_1090

2. L-Valine:2-oxoglutarate aminotransferase, EC 2.6.1.42
   alpha-Ketoglutarate, 2-Oxoglutarate + L-Valine <=> Glutamate + 3-Methyl-2-oxobutanoate  (chloroplast)
   Genes: TAV2_LOCUS15930 or lcl_OU466858.1_prot_CAH2043290.1_157 or lcl_OU466861.1_prot_CAH2064607.1_1090

3. L-Isoleucine:2-oxoglutarate aminotransferase, EC 2.6.1.42
   alpha-Ketoglutarate, 2-Oxoglutarate + H+, proton + L-Isoleucine <=> Glutamate + (S)-3-Methyl-2-oxopentanoic acid  (chloroplast)
   Genes: TAV2_LOCUS15930 or lcl_OU466858.1_prot_CAH2043290.1_157 or lcl_OU466861.1_prot_CAH2064607.1_1090

4. 2-(3'-methylthio)hexylmalate hydroxymutase, EC 4.2.1.170
   2-(6'-Methylthio)hexylmalic acid => 3-(6'-Methylthio)hexylmalic acid  (chloroplast)
   Genes: lcl_OU466860.2_prot_CAH2058258.1_432
   Note: Imported from aragem model, gpr from Uniprot

5. 2-(3'-methylthio)butylmalate hydroxymutase, EC 4.2.1.170
   2-(4'-Methylthio)butylmalic acid => 3-(4'-Methylthio)butylmalic acid  (chloroplast)
   Genes: lcl_OU466860.2_prot_CAH2058258.1_432
   Note: Imported from aragem model, gpr from Uniprot

6. 2-(3'-methylthio)heptylmalate hydroxymutase, EC 4.2.1.170
   2-(7'-Methylthio)heptylmalic acid => 3-(7'-Methylthio)heptylmalic acid  (chloroplast)
   Genes: lcl_OU466860.2_prot_CAH2058258.1_432
   Note: Imported from aragem model, gpr from Uniprot

7. 2-(3'-methylthio)propylmalate hydroxymutase, EC 4.2.1.170
   2-(3'-Methylthio)propylmalic acid => 3-(3'-Methylthio)propylmalic acid  (chloroplast)
   Genes: lcl_OU466860.2_prot_CAH2058258.1_432
   Note: Imported from aragem model, gpr from Uniprot

8. 2-(3'-methylthio)pentylmalate hydroxymutase, EC 4.2.1.170
   2-(5'-Methylthio)pentylmalic acid => 3-(5'-Methylthio)pentylmalic acid  (chloroplast)
   Genes: lcl_OU466860.2_prot_CAH2058258.1_432
   Note: Imported from aragem model, gpr from Uniprot

9. tetrahomomethionine:2-oxo-acid aminotransferase, EC 2.6.1.-
   2-Oxo-8-methylthiooctanoic acid + L-Amino acid => 2-Oxo acid + Tetrahomomethionine  (chloroplast)
   Genes: lcl_OU466857.2_prot_CAH2038418.1_3264 or lcl_OU466858.1_prot_CAH2043290.1_157 or lcl_OU466859.2_prot_CAH2051421.1_320 or lcl_OU466860.2_prot_CAH2060218.1_1776 or lcl_OU466861.1_prot_CAH2064607.1_1090 or lcl_OU466862.2_prot_CAH2072353.1_2481 or lcl_OU466862.2_prot_CAH2073037.1_3102
   Note: Imported from aragem model, gpr from Uniprot

10. L-methionine:2-oxo-acid aminotransferase, EC 2.6.1.88
   L-Methionine + 2-Oxo acid => L-Amino acid + 4-Methylthio-2-oxobutanoic acid  (chloroplast)
   Genes: TAV2_LOCUS1873 or lcl_OU466858.1_prot_CAH2043290.1_157 or lcl_OU466861.1_prot_CAH2064607.1_1090
   Note: Evidence and GPR from Uniprot or BRENDA

Genes: TAV2_LOCUS15930, lcl_OU466858.1_prot_CAH2043290.1_157, lcl_OU466861.1_prot_CAH2064607.1_1090, lcl_OU466860.2_prot_CAH2058258.1_432, lcl_OU466857.2_prot_CAH2038418.1_3264, lcl_OU466859.2_prot_CAH2051421.1_320, lcl_OU466860.2_prot_CAH2060218.1_1776, lcl_OU466862.2_prot_CAH2072353.1_2481, lcl_OU466862.2_prot_CAH2073037.1_3102, TAV2_LOCUS1873